Cardiolipin Biosynthesis CL(8:0/11:0/13:0/20:0) (SMP0304407)

Organism: Mus musculus
Category: Metabolite Pathway / Metabolic

Summary:
Cardiolipin (CL) is an important component of the inner mitochondrial membrane where it constitutes about 20% of the total lipid composition. It is essential for the optimal function of numerous enzymes that are involved in mitochondrial energy metabolism (Wikipedia). Cardiolipin biosynthesis occurs mainly in the mitochondria, but there also exists an alternative synthesis route for CDP-diacylglycerol that takes place in the endoplasmic reticulum. This second route may supplement this pathway. All membrane-localized enzymes are coloured dark green in the image. First, dihydroxyacetone phosphate (or glycerone phosphate) from glycolysis is used by the cytosolic enzyme glycerol-3-phosphate dehydrogenase [NAD(+)] to synthesize sn-glycerol 3-phosphate. Second, the mitochondrial outer membrane enzyme glycerol-3-phosphate acyltransferase esterifies an acyl-group to the sn-1 position of sn-glycerol 3-phosphate to form 1-acyl-sn-glycerol 3-phosphate (lysophosphatidic acid or LPA). Third, the enzyme 1-acyl-sn-glycerol-3-phosphate acyltransferase converts LPA into phosphatidic acid (PA or 1,2-diacyl-sn-glycerol 3-phosphate) by esterifying an acyl-group to the sn-2 position of the glycerol backbone. PA is then transferred to the inner mitochondrial membrane to continue cardiolipin synthesis. Fourth, magnesium-dependent phosphatidate cytidylyltransferase catalyzes the conversion of PA into CDP-diacylglycerol. Fifth, CDP-diacylglycerol--glycerol-3-phosphate 3-phosphatidyltransferase synthesizes phosphatidylglycerophosphate (PGP). Sixth, phosphatidylglycerophosphatase and protein-tyrosine phosphatase dephosphorylates PGP to form phosphatidylglycerol (PG). Last, cardiolipin synthase catalyzes the synthesis of cardiolipin by transferring a phosphatidyl group from a second CDP-diacylglycerol to PG. It requires a divalent metal cation cofactor.

Reactions among these elements:
1. Dihydroxyacetone phosphate + NADH => Glycerol 3-phosphate + NAD; catalysed by Glycerol-3-phosphate dehydrogenase [NAD(+)], cytoplasmic (Gpd1)
2. Octanoyl-CoA + Glycerol 3-phosphate => Coenzyme A + LysoPA(8:0/0:0); catalysed by Glycerol-3-phosphate acyltransferase (Gpam)

Proteins:
Glycerol-3-phosphate dehydrogenase [NAD(+)], cytoplasmic (Gpd1, P13707); Glycerol-3-phosphate dehydrogenase [NAD(+)], cytoplasmic (Gpd1, Q5DTS5); 1-Acyl-sn-glycerol-3-phosphate acyltransferase epsilon (Agpat5, Q9D1E8); 1-acyl-sn-glycerol-3-phosphate acyltransferase epsilon (Agpat5, Q8CGN6); Phosphatidate cytidylyltransferase 2 (Cds2, Q99L43); Phosphatidate cytidylyltransferase 2 (Cds2, Q6NSU1); CDP-diacylglycerol--glycerol-3-phosphate 3-phosphatidyltransferase, mitochondrial (Pgs1, Q8BHF7); CDP-diacylglycerol--glycerol-3-phosphate 3-phosphatidyltransferase, mitochondrial (Pgs1, Q8R4R7); Phosphatidylglycerophosphatase and protein-tyrosine phosphatase 1 (Ptpmt1, Q66GT5); Phosphatidylglycerophosphatase and protein-tyrosine phosphatase 1 (Ptpmt1, Q9D622); Glycerol-3-phosphate acyltransferase; Cardiolipin synthase

Genes in the diagram:
Gpam, Crls1

Metabolites:
Coenzyme A; Cytidine monophosphate; Cytidine triphosphate; Dihydroxyacetone phosphate; Glycerol 3-phosphate; Hydrogen Ion; LysoPA(8:0/0:0); NAD; NADH; Octanoyl-CoA; PG(16:0/16:0); Phosphate; Pyrophosphate; Undecanoyl-CoA; Water

References:
PMID 3027100, PMID 3755721, PMID 3015943, PMID 1721057, PMID 16682971, PMID 16141072